cytokinins 9--i-N-/i--glucoside biosynthesis in Arabidopsis thaliana
Subsystem of ARA (lmarmiesse/TIMViz), a genome-scale metabolic model of Arabidopsis thaliana. It holds 6 reactions and 18 genes.

1. RXN-4730
   benzyladenine + UDP-D-glucose => H+ + UDP + benzyladenine-9-N-glucoside  (cytosol)
   Genes: UGT76E2 or UGT76E1 or AT5G38040 or AT5G38010 or AT5G05900 or AT5G05890 or AT5G05880 or AT3G46720 or AT3G46700 or AT3G46690 or AT3G46680 or UGT76E11 or UGT76E12 or AT3G46650 or UGT76B1 or UGT76D1 or UGT76C2 or UGT76C1

2. RXN-4732
   kinetin + UDP-D-glucose => H+ + UDP + kinetin-9-N-glucoside  (cytosol)
   Genes: UGT76E2 or UGT76E1 or AT5G38040 or AT5G38010 or AT5G05900 or AT5G05890 or AT5G05880 or AT3G46720 or AT3G46700 or AT3G46690 or AT3G46680 or UGT76E11 or UGT76E12 or AT3G46650 or UGT76B1 or UGT76D1 or UGT76C2 or UGT76C1

3. RXN-4734
   cis-zeatin + UDP-D-glucose => H+ + cis-zeatin-9-N-glucoside + UDP  (cytosol)
   Genes: UGT76E2 or UGT76E1 or AT5G38040 or AT5G38010 or AT5G05900 or AT5G05890 or AT5G05880 or AT3G46720 or AT3G46700 or AT3G46690 or AT3G46680 or UGT76E11 or UGT76E12 or AT3G46650 or UGT76B1 or UGT76D1 or UGT76C2 or UGT76C1

4. RXN-4725
   dihydrozeatin + UDP-D-glucose => H+ + UDP + dihydrozeatin-9-N-glucoside  (cytosol)
   Genes: UGT76E2 or UGT76E1 or AT5G38040 or AT5G38010 or AT5G05900 or AT5G05890 or AT5G05880 or AT3G46720 or AT3G46700 or AT3G46690 or AT3G46680 or UGT76E11 or UGT76E12 or AT3G46650 or UGT76B1 or UGT76D1 or UGT76C2 or UGT76C1

5. RXN-4722
   trans-zeatin + UDP-D-glucose => H+ + UDP + trans-zeatin-9-N-glucoside  (cytosol)
   Genes: UGT76E2 or UGT76E1 or AT5G38040 or AT5G38010 or AT5G05900 or AT5G05890 or AT5G05880 or AT3G46720 or AT3G46700 or AT3G46690 or AT3G46680 or UGT76E11 or UGT76E12 or AT3G46650 or UGT76B1 or UGT76D1 or UGT76C2 or UGT76C1

6. RXN-4728
   N6-dimethylallyladenine + UDP-D-glucose => H+ + UDP + isopentenyladenine-9-N-glucoside  (cytosol)
   Genes: UGT76E2 or UGT76E1 or AT5G38040 or AT5G38010 or AT5G05900 or AT5G05890 or AT5G05880 or AT3G46720 or AT3G46700 or AT3G46690 or AT3G46680 or UGT76E11 or UGT76E12 or AT3G46650 or UGT76B1 or UGT76D1 or UGT76C2 or UGT76C1

Genes: UGT76E2, UGT76E1, AT5G38040, AT5G38010, AT5G05900, AT5G05890, AT5G05880, AT3G46720, AT3G46700, AT3G46690, AT3G46680, UGT76E11, UGT76E12, AT3G46650, UGT76B1, UGT76D1, UGT76C2, UGT76C1